One subsystem of AGORA2 Faecalibacterium cf ERR1022328, a genome-scale metabolic model of Faecalibacterium cf ERR1022328, version 2.01: 3 reactions and 6 genes.

1. prephenate dehydrogenase, EC 1.3.1.12
   Nicotinamide adenine dinucleotide + Prephenate -> 3-(4-hydroxyphenyl)pyruvate + Carbon dioxide + Nicotinamide adenine dinucleotide - reduced  (cytosol)
   Genes: ERR1022328.contigs.RAST.CDS.1903

2. Tyrosine Transaminase, EC 2.6.1.1, 2.6.1.5, 2.6.1.57, 2.6.1.9
   2-Oxoglutarate + L-tyrosine <-> 3-(4-hydroxyphenyl)pyruvate + L-glutamate  (cytosol)
   Genes: (ERR1022328.contigs.RAST.CDS.1984 or ERR1022328.contigs.RAST.CDS.2741 or ERR1022328.contigs.RAST.CDS.1594 or ERR1022328.contigs.RAST.CDS.1507) or ERR1022328.contigs.RAST.CDS.1984 or (ERR1022328.contigs.RAST.CDS.1796 and unknown gene)

3. PrephenateNADP+ oxidoreductase(decarboxylating), EC 1.3.1.13
   Nicotinamide adenine dinucleotide phosphate + Prephenate -> 3-(4-hydroxyphenyl)pyruvate + Carbon dioxide + Nicotinamide adenine dinucleotide phosphate - reduced  (cytosol)
   Genes: ERR1022328.contigs.RAST.CDS.1903

Subsystem: Tyrosine metabolism